filtered-Reactions.tbl (DriesClose/Validation-PaRMMoSaHN): thioredoxin pathway
Organism: an organism or community that the file does not name
3 reactions and 1 gene.

- H+ + NADPH + trdox → NADP + trdrd in the cytosol. NADPH:oxidized-thioredoxin oxidoreductase (EC 1.8.1.9, 1.6.4.5), encoded by BPNJPA_14380. KEGG R02016; MetaNetX MNXR104766.
- NADPH + S-Glutathionyl-L-cysteine → NADP + L-Cysteine + GSH in the cytosol. L-cysteine,glutathione:NADP+ oxidoreductase (disulfide-forming) (EC 1.8.1.9, 1.6.4.5), encoded by BPNJPA_14380. KEGG R00900; MetaNetX MNXR106738.
- 2 H+ + 2 NADPH + Methylselenic acid → 2 H2O + 2 NADP + Methaneselenol in the cytosol. methaneselenol:NADP+ oxidoreductase (EC 1.8.1.9, 1.6.4.5), encoded by BPNJPA_14380.